Aminobenzoate degradation in Neisseria meningitidis
Subsystem of 487.517 (emmamglass/PATHGENN), a genome-scale metabolic model of Neisseria meningitidis. It holds 4 reactions and 5 genes.
The model file names no subsystems; reactions are grouped by the subsystem or pathway that their identifiers have in BiGG, VMH, KEGG or MetaCyc, so a group may be only a fragment of its pathway.
Identifiers like lagg:B0E33_10030 are KEGG genes, often of other species, which seem to stand in for this genome's matching genes.

1. Acylamide aminohydrolase (rxn03869_c), EC 3.5.1.4
   Benzamide + H2O → Benzoate + NH3  (cytosol)
   Genes: lagg:B0E33_10030 or vei:Veis_0353

2. Nitrile aminohydrolase (rxn03870_c), EC 3.5.5.1
   Cyanobenzene + 2 H2O ⇌ NH3 + Benzoate  (cytosol)
   Genes: pse:NH8B_1273

3. 4-Hydroxybenzoate Carboxy-Lyase (Phenol-Forming) (rxn00921_c), EC 4.1.1.61
   4-Hydroxybenzoate + H+ → Phenol + CO2  (cytosol)
   Genes: nmx:NMA510612_0557

4. vanillin:NAD oxidoreductase (rxn03969_c), EC 1.2.1.67
   Vanillin + H2O + NAD ⇌ Vanillate + NADH + 2 H+  (cytosol)
   Genes: phr:C6569_00880